One subsystem of AGORA2 Blautia sp YL58, a genome-scale metabolic model of Blautia sp YL58, version 2.01: 12 reactions and 12 genes.

1. Citrate Lyase, EC 4.1.3.6
   Citrate => Acetate + Oxaloacetate  (cytosol)
   Genes: A4V09_RS10480 or A4V09_RS10475 or A4V09_RS10485

2. Malate Dehydrogenase, EC 1.1.1.299, 1.1.1.37
   L-malate + NAD+ <=> H+ + NADH + Oxaloacetate  (cytosol)

3. Oxaloacetate synthase, reversible, EC 2.3.3.1, 2.3.3.3, 4.1.3.7
   Citrate + CoA + H+ <=> Acetyl-CoA + H2O + Oxaloacetate  (cytosol)
   Genes: A4V09_RS02935

4. phosphoenolpyruvate carboxykinase, EC 4.1.1.49
   ATP + Oxaloacetate <=> ADP + CO2 + Phosphoenolpyruvate  (cytosol)
   Genes: A4V09_RS08550

5. 2-oxoglutarate synthase (rev), EC 1.2.7.3
   CO2 + Reduced ferredoxin + Succinyl-CoA <=> 2-Oxoglutarate + CoA + Oxidized ferredoxin + H+  (cytosol)
   Genes: A4V09_RS13005 or A4V09_RS12995 or A4V09_RS13000

6. succinate dehyrdogenase, EC 1.3.99.1
   FADH2 + Ubiquinone-8 <=> FAD + Ubiquinol-8  (cytosol)

7. fumarate reductase, EC 1.3.99.1
   Fumarate + Menaquinol 8 => Menaquinone 8 + Succinate  (cytosol)

8. succinate dehydrogenase, EC 1.3.5.2
   FAD + Succinate <=> FADH2 + Fumarate  (cytosol)

9. fumarate reductase, EC 1.3.99.1
   2-Demethylmenaquinol 8 + Fumarate => 2-Demethylmenaquinone 8 + Succinate  (cytosol)

10. succinate dehydrogenase (irreversible), EC 1.3.5.2
   Ubiquinone-8 + Succinate => Fumarate + Ubiquinol-8  (cytosol)

11. fumarate reductase, EC 1.3.99.1
   Fumarate + Ubiquinol-8 => Ubiquinone-8 + Succinate  (cytosol)

12. Fumarase, EC 4.2.1.2
   Fumarate + H2O <=> L-malate  (cytosol)
   Genes: A4V09_RS16910 or A4V09_RS10445 or A4V09_RS16915 or A4V09_RS10440

Subsystem: Citric acid cycle